Model Exported from COBRA Toolbox (emilpaulitz/PCM): MetaCyc:L-arginine biosynthesis I (via L-ornithine)
Organism: Arabidopsis thaliana
4 reactions and 8 genes.

- H2O, water + 2 Adenosine 5-triphosphate + Glutamine + Bicarbonate -> 2 Adenosine 5-diphosphate + Orthophosphate + Glutamate + 2 H+, proton + Carbamoyl phosphate in the chloroplast. CBP synthase (EC 6.3.5.5), encoded by (lcl_NC_052233.1_prot_XP_038723528.1_945 or lcl_NC_052233.1_prot_XP_038723533.1_946 or lcl_NC_052233.1_prot_XP_038723542.1_947) and CARA [At3g27740].
- N-(L-Arginino)succinate <-> L-Arginine + 2 H+, proton + Fumarate in the chloroplast. 2-(Nomega-L-arginino)succinate arginine-lyase (fumarate-forming) (EC 4.3.2.1), encoded by LOC120011568.
- L-Ornithine + Carbamoyl phosphate <-> Orthophosphate + L-Citrulline in the chloroplast. Carbamoyl-phosphate:L-ornithine carbamoyltransferase (EC 2.1.3.3), encoded by LOC120008624.
- Adenosine 5-triphosphate + Aspartate + L-Citrulline -> Diphosphate, Pyrophosphate + Adenosine 5-monophosphate + N-(L-Arginino)succinate in the chloroplast. L-Citrulline:L-aspartate ligase (AMP-forming) (EC 6.3.4.5), encoded by LOC119988906 or LOC120004805.